One subsystem of iCAC490 (Fxe/biomodels), a genome-scale metabolic model of Clostridium acetobutylicum ATCC 824: 4 reactions and 2 genes.

- NAD+ + 2-Hydroxybutanoic acid ⇌ NADH + H+ + 2-Oxobutanoate in the cytoplasm. 2-Hydroxybutyrate:NAD+ oxidoreductase (EC 1.1.1.27), encoded by Unassigned.
- CoA + 2-Oxobutanoate ⇌ Formate + Propanoyl-CoA in the cytoplasm. propanoyl-CoA:formate C-propanoyltransferase (EC 2.3.1.54), encoded by CAC0980.
- Orthophosphate + Propanoyl-CoA ⇌ CoA + 0.32 H+ + Propanoyl phosphate in the cytoplasm. propanoyl-CoA:phosphate propanoyltransferase (EC 2.3.1.8), encoded by Unassigned.
- ATP + 0.16 H+ + Propanoate ⇌ ADP + Propanoyl phosphate in the cytoplasm. ATP:propanoate phosphotransferase (EC 2.7.2.1, 2.7.2.15), encoded by Unassigned.

Genes: Unassigned, CAC0980

Subsystem: propanoate metabolism